Purine synthesis in Pseudoflavonifractor capillosus strain ATCC 29799
Subsystem of AGORA2 Pseudoflavonifractor capillosus strain ATCC 29799, a genome-scale metabolic model of Pseudoflavonifractor capillosus strain ATCC 29799, version 2.01. It holds 11 reactions and 11 genes.
Reactions are grouped by the subsystem they have in other AGORA2 strains.

1. adenylsuccinate lyase, EC 4.3.2.2
   N6-(1,2-Dicarboxyethyl)-AMP <-> AMP + Fumarate  (cytoplasm)
   Genes: 411467.6.peg.1571

2. adenylosuccinate lyase, EC 4.3.2.2
   (S)-2-[5-Amino-1-(5-phospho-D-ribosyl)imidazole-4-carboxamido]succinate <-> 5-Amino-1-(5-Phospho-D-ribosyl)imidazole-4-carboxamide + Fumarate  (cytoplasm)
   Genes: 411467.6.peg.1571

3. Phosphoribosylaminoimidazolecarboxamide Formyltransferase, EC 2.1.2.3
   10-Formyltetrahydrofolate + 5-Amino-1-(5-Phospho-D-ribosyl)imidazole-4-carboxamide <-> 5-Formamido-1-(5-phospho-D-ribosyl)imidazole-4-carboxamide + 5,6,7,8-Tetrahydrofolate  (cytoplasm)
   Genes: 411467.6.3115_12.peg

4. IMP Cyclohydrolase, EC 2.1.2.3, 3.5.4.10
   H2O + IMP <-> 5-Formamido-1-(5-phospho-D-ribosyl)imidazole-4-carboxamide  (cytoplasm)
   Genes: 411467.6.3114.peg or 411467.6.3115_12.peg

5. Glutamine Phosphoribosyldiphosphate Amidotransferase, EC 2.4.2.14
   L-glutamine + H2O + 5-Phospho-alpha-D-ribose 1-diphosphate -> L-glutamate + Diphosphate + 5-Phospho-beta-D-ribosylamine  (cytoplasm)
   Genes: 411467.6.3111.peg or 411467.6.727.peg

6. phosphoribosylglycinamide synthetase, EC 6.3.4.13
   ATP + Glycine + 5-Phospho-beta-D-ribosylamine -> ADP + N1-(5-Phospho-D-ribosyl)glycinamide + H+ + phosphate  (cytoplasm)
   Genes: 411467.6.3116.peg

7. phosphoribosylglycinamide formyltransferase, irreversible, EC 2.1.2.2
   10-Formyltetrahydrofolate + N1-(5-Phospho-D-ribosyl)glycinamide -> N2-Formyl-N1-(5-phospho-D-ribosyl)glycinamide + H+ + 5,6,7,8-Tetrahydrofolate  (cytoplasm)
   Genes: 411467.6.3113_3.peg

8. Phosphoribosylformylglycinamidine Synthase, EC 6.3.5.3
   ATP + N2-Formyl-N1-(5-phospho-D-ribosyl)glycinamide + L-glutamine + H2O -> ADP + 2-(Formamido)-N1-(5-phospho-D-ribosyl)acetamidine + L-glutamate + H+ + phosphate  (cytoplasm)
   Genes: 411467.6.581_5_6.peg or 411467.6.581_5_6.peg

9. phosphoribosylaminoimidazole synthase, EC 6.3.3.1
   ATP + 2-(Formamido)-N1-(5-phospho-D-ribosyl)acetamidine -> ADP + 5-amino-1-(5-phospho-D-ribosyl)imidazole + 2 H+ + phosphate  (cytoplasm)
   Genes: 411467.6.3112_8.peg

10. Phosphoribosylaminoimidazole carboxylase, EC 4.1.1.21
   5-amino-1-(5-phospho-D-ribosyl)imidazole + ATP + Bicarbonate -> 5-amino-1-(5-phospho-D-ribosyl)imidazole-4-carboxylate + ADP + H+ + phosphate  (cytoplasm)
   Genes: 411467.6.3109_22.peg

11. phosphoribosylaminoimidazolesuccinocarboxamide synthase, EC 6.3.2.6
   5-amino-1-(5-phospho-D-ribosyl)imidazole-4-carboxylate + L-aspartate + ATP -> (S)-2-[5-Amino-1-(5-phospho-D-ribosyl)imidazole-4-carboxamido]succinate + ADP + H+ + phosphate  (cytoplasm)
   Genes: 411467.6.3110_10.peg

Genes: 411467.6.peg.1571, 411467.6.3115_12.peg, 411467.6.3109_22.peg, 411467.6.3113_3.peg, 411467.6.3111.peg, 411467.6.727.peg, 411467.6.3114.peg, 411467.6.3116.peg, 411467.6.3112_8.peg, 411467.6.3110_10.peg, 411467.6.581_5_6.peg